Transport, Inner Membrane in an organism or community that the file does not name (part 2 of 2)
Subsystem of SRR9220141.asm1 (Gibbons-Lab/2021_microbiome_course_data), a genome-scale metabolic model of an organism or community that the file does not name. It holds 198 reactions and 128 genes.
The model file names no subsystems; reactions are grouped by the subsystem or pathway that their identifiers have in BiGG, VMH, KEGG or MetaCyc, so a group may be only a fragment of its pathway.

reaction | equation | compartment | EC | gene rule | PMID
Maltohexaose transport via ABC system (periplasm) | ATP [cytosol] + H2O [cytosol] + Maltohexaose [periplasm] -> ADP [cytosol] + H+ [cytosol] + Maltohexaose [cytosol] + Phosphate [cytosol] | several | - | k141_124_44 and k141_20_1 and k141_42_20 | -
Maltose transport via ABC system (periplasm) | ATP [cytosol] + H2O [cytosol] + Maltose [periplasm] -> ADP [cytosol] + H+ [cytosol] + Maltose [cytosol] + Phosphate [cytosol] | several | 3.6.3.19 | k141_124_44 and k141_20_1 and k141_42_20 | -
Maltose transport via PEP:Pyr PTS (periplasm) | Maltose [periplasm] + Phosphoenolpyruvate [cytosol] -> Maltose 6'-phosphate [cytosol] + Pyruvate [cytosol] | several | - | (k141_33_54 and k141_96_54) or (k141_96_53 and k141_96_54) or (k141_148_13 and k141_96_53 and k141_96_54) or (k141_148_13 and k141_33_54 and k141_96_53 and k141_96_54) | -
Malate transport via proton symport (2 H) (periplasm) | 2 H+ [periplasm] + L-Malate [periplasm] -> 2 H+ [cytosol] + L-Malate [cytosol] | several | - | k141_140_35 | -
2-O-alpha-mannosyl-D-glycerate transport via PEP:Pyr PTS (periplasm) | 2(alpha-D-Mannosyl)-D-glycerate [periplasm] + Phosphoenolpyruvate [cytosol] -> 2(alpha-D-Mannosyl-6-phosphate)-D-glycerate [cytosol] + Pyruvate [cytosol] | several | - | k141_29_15 and k141_96_53 and k141_96_54 | -
D-mannose transport via PEP:Pyr PTS (periplasm) | D-Mannose [periplasm] + Phosphoenolpyruvate [cytosol] -> D-Mannose 6-phosphate [cytosol] + Pyruvate [cytosol] | several | - | (k141_122_25 and k141_153_10 and k141_153_9 and k141_96_54) or (k141_122_25 and k141_153_10 and k141_153_9 and k141_96_53 and k141_96_54) | -
Manganese (Mn+2) transport in via proton symport (periplasm) | H+ [periplasm] + Manganese [periplasm] -> H+ [cytosol] + Manganese [cytosol] | several | - | k141_33_45 or k141_76_4 or (k141_6_13 and k141_76_2 and k141_76_3) | -
Nitrate transport via ABC system (periplasm) | ATP [cytosol] + H2O [cytosol] + Nitrate [periplasm] -> ADP [cytosol] + H+ [cytosol] + Nitrate [cytosol] + Phosphate [cytosol] | several | 3.6.3.26 | k141_42_13 or (k141_42_13 and k141_74_13) | -
Phosphatidate transport via ABC system (n-C12:0, periplasm) | ATP [cytosol] + H2O [cytosol] + 1,2-didodecanoyl-sn-glycerol 3-phosphate [cytosol] -> ADP [cytosol] + H+ [cytosol] + 1,2-didodecanoyl-sn-glycerol 3-phosphate [periplasm] + Phosphate [cytosol] | several | - | k141_148_49 or k141_20_4 or k141_33_48 | -
Phosphatidate transport via ABC system (n-C14:0, periplasm) | ATP [cytosol] + H2O [cytosol] + 1,2-ditetradecanoyl-sn-glycerol 3-phosphate [cytosol] -> ADP [cytosol] + H+ [cytosol] + 1,2-ditetradecanoyl-sn-glycerol 3-phosphate [periplasm] + Phosphate [cytosol] | several | - | k141_148_49 or k141_33_48 | -
Phosphatidate transport via ABC system (n-C14:1, periplasm) | ATP [cytosol] + H2O [cytosol] + 1,2-ditetradec-7-enoyl-sn-glycerol 3-phosphate [cytosol] -> ADP [cytosol] + H+ [cytosol] + 1,2-ditetradec-7-enoyl-sn-glycerol 3-phosphate [periplasm] + Phosphate [cytosol] | several | - | k141_148_49 or k141_33_48 | -
Phosphatidate transport via ABC system (n-C16:0, periplasm) | ATP [cytosol] + H2O [cytosol] + 1,2-dihexadecanoyl-sn-glycerol 3-phosphate [cytosol] -> ADP [cytosol] + H+ [cytosol] + 1,2-dihexadecanoyl-sn-glycerol 3-phosphate [periplasm] + Phosphate [cytosol] | several | - | k141_148_49 or k141_20_4 or k141_33_48 | -
Phosphatidate transport via ABC system (n-C16:1, periplasm) | ATP [cytosol] + H2O [cytosol] + 1,2-dihexadec-9-enoyl-sn-glycerol 3-phosphate [cytosol] -> ADP [cytosol] + H+ [cytosol] + 1,2-dihexadec-9-enoyl-sn-glycerol 3-phosphate [periplasm] + Phosphate [cytosol] | several | - | k141_148_49 or k141_20_4 or k141_33_48 | -
Phosphatidate transport via ABC system (n-C18:0, periplasm) | ATP [cytosol] + H2O [cytosol] + 1,2-dioctadecanoyl-sn-glycerol 3-phosphate [cytosol] -> ADP [cytosol] + H+ [cytosol] + 1,2-dioctadecanoyl-sn-glycerol 3-phosphate [periplasm] + Phosphate [cytosol] | several | - | k141_148_49 or k141_20_4 or k141_33_48 | -
Phosphatidate transport via ABC system (n-C18:1, periplasm) | ATP [cytosol] + H2O [cytosol] + 1,2-dioctadec-11-enoyl-sn-glycerol 3-phosphate [cytosol] -> ADP [cytosol] + H+ [cytosol] + 1,2-dioctadec-11-enoyl-sn-glycerol 3-phosphate [periplasm] + Phosphate [cytosol] | several | - | k141_148_49 or k141_20_4 or k141_33_48 | -
Phosphatidylethanolamine transport via ABC system (n-C12:0, periplasm) | ATP [cytosol] + H2O [cytosol] + Phosphatidylethanolamine (didodecanoyl, n-C12:0) [cytosol] -> ADP [cytosol] + H+ [cytosol] + Phosphatidylethanolamine (didodecanoyl, n-C12:0) [periplasm] + Phosphate [cytosol] | several | - | k141_148_49 or k141_20_4 or k141_33_48 | -
Phosphatidylethanolamine transport via ABC system (n-C14:1, periplasm) | ATP [cytosol] + H2O [cytosol] + Phosphatidylethanolamine (ditetradec-7-enoyl, n-C14:1) [cytosol] -> ADP [cytosol] + H+ [cytosol] + Phosphatidylethanolamine (ditetradec-7-enoyl, n-C14:1) [periplasm] + Phosphate [cytosol] | several | - | k141_148_49 or k141_20_4 or k141_33_48 | -
Phosphatidylethanolamine transport via ABC system (n-C16:1, periplasm) | ATP [cytosol] + H2O [cytosol] + Phosphatidylethanolamine (dihexadec-9enoyl, n-C16:1) [cytosol] -> ADP [cytosol] + H+ [cytosol] + Phosphatidylethanolamine (dihexadec-9enoyl, n-C16:1) [periplasm] + Phosphate [cytosol] | several | - | k141_148_49 or k141_20_4 or k141_33_48 | -
Phosphatidylglycerol transport via ABC system (n-C12:0, periplasm) | ATP [cytosol] + H2O [cytosol] + Phosphatidylglycerol (didodecanoyl, n-C12:0) [cytosol] -> ADP [cytosol] + H+ [cytosol] + Phosphatidylglycerol (didodecanoyl, n-C12:0) [periplasm] + Phosphate [cytosol] | several | - | k141_148_49 or k141_20_4 or k141_33_48 | -
Phosphatidylglycerol transport via ABC system (n-C14:0, periplasm) | ATP [cytosol] + H2O [cytosol] + Phosphatidylglycerol (ditetradecanoyl, n-C14:0) [cytosol] -> ADP [cytosol] + H+ [cytosol] + Phosphatidylglycerol (ditetradecanoyl, n-C14:0) [periplasm] + Phosphate [cytosol] | several | - | k141_148_49 or k141_20_4 or k141_33_48 | -
Phosphatidylglycerol transport via ABC system (n-C14:1, periplasm) | ATP [cytosol] + H2O [cytosol] + Phosphatidylglycerol (ditetradec-7-enoyl, n-C14:1) [cytosol] -> ADP [cytosol] + H+ [cytosol] + Phosphatidylglycerol (ditetradec-7-enoyl, n-C14:1) [periplasm] + Phosphate [cytosol] | several | - | k141_148_49 or k141_20_4 or k141_33_48 | -
Phosphatidylglycerol transport via ABC system (n-C16:0, periplasm) | ATP [cytosol] + H2O [cytosol] + Phosphatidylglycerol (dihexadecanoyl, n-C16:0) [cytosol] -> ADP [cytosol] + H+ [cytosol] + Phosphatidylglycerol (dihexadecanoyl, n-C16:0) [periplasm] + Phosphate [cytosol] | several | - | k141_148_49 or k141_20_4 or k141_33_48 | -
Phosphatidylglycerol transport via ABC system (n-C16:1, periplasm) | ATP [cytosol] + H2O [cytosol] + Phosphatidylglycerol (dihexadec-9-enoyl, n-C16:1) [cytosol] -> ADP [cytosol] + H+ [cytosol] + Phosphatidylglycerol (dihexadec-9-enoyl, n-C16:1) [periplasm] + Phosphate [cytosol] | several | - | k141_148_49 or k141_20_4 or k141_33_48 | -
Phosphatidylglycerol transport via ABC system (n-C18:0, periplasm) | ATP [cytosol] + H2O [cytosol] + Phosphatidylglycerol (dioctadecanoyl, n-C18:0) [cytosol] -> ADP [cytosol] + H+ [cytosol] + Phosphatidylglycerol (dioctadecanoyl, n-C18:0) [periplasm] + Phosphate [cytosol] | several | - | k141_148_49 or k141_20_4 or k141_33_48 | -
Phosphatidylglycerol transport via ABC system (n-C18:1, periplasm) | ATP [cytosol] + H2O [cytosol] + Phosphatidylglycerol (dioctadec-11-enoyl, n-C18:1) [cytosol] -> ADP [cytosol] + H+ [cytosol] + Phosphatidylglycerol (dioctadec-11-enoyl, n-C18:1) [periplasm] + Phosphate [cytosol] | several | - | k141_148_49 or k141_20_4 or k141_33_48 | -
Phosphatidylglycerophosphate transport via ABC system (n-C12:0, periplasm) | ATP [cytosol] + H2O [cytosol] + Phosphatidylglycerophosphate (didodecanoyl, n-C12:0) [cytosol] -> ADP [cytosol] + H+ [cytosol] + Phosphatidylglycerophosphate (didodecanoyl, n-C12:0) [periplasm] + Phosphate [cytosol] | several | - | k141_148_49 or k141_20_4 or k141_33_48 | -
Phosphatidylglycerophosphate transport via ABC system (n-C14:0, periplasm) | ATP [cytosol] + H2O [cytosol] + Phosphatidylglycerophosphate (ditetradecanoyl, n-C14:0) [cytosol] -> ADP [cytosol] + H+ [cytosol] + Phosphatidylglycerophosphate (ditetradecanoyl, n-C14:0) [periplasm] + Phosphate [cytosol] | several | - | k141_148_49 or k141_20_4 or k141_33_48 | -
Phosphatidylglycerophosphate transport via ABC system (n-C14:1, periplasm) | ATP [cytosol] + H2O [cytosol] + Phosphatidylglycerophosphate (ditetradec-7-enoyl, n-C14:1) [cytosol] -> ADP [cytosol] + H+ [cytosol] + Phosphatidylglycerophosphate (ditetradec-7-enoyl, n-C14:1) [periplasm] + Phosphate [cytosol] | several | - | k141_148_49 or k141_20_4 or k141_33_48 | -
Phosphatidylglycerophosphate transport via ABC system (n-C16:0, periplasm) | ATP [cytosol] + H2O [cytosol] + Phosphatidylglycerophosphate (dihexadecanoyl, n-C16:0) [cytosol] -> ADP [cytosol] + H+ [cytosol] + Phosphatidylglycerophosphate (dihexadecanoyl, n-C16:0) [periplasm] + Phosphate [cytosol] | several | - | k141_148_49 or k141_20_4 or k141_33_48 | -
Phosphatidylglycerophosphate transport via ABC system (n-C16:1, periplasm) | ATP [cytosol] + H2O [cytosol] + Phosphatidylglycerophosphate (dihexadec-9-enoyl, n-C16:1) [cytosol] -> ADP [cytosol] + H+ [cytosol] + Phosphatidylglycerophosphate (dihexadec-9-enoyl, n-C16:1) [periplasm] + Phosphate [cytosol] | several | - | k141_148_49 or k141_20_4 or k141_33_48 | -
Phosphatidylglycerophosphate transport via ABC system (n-C18:0, periplasm) | ATP [cytosol] + H2O [cytosol] + Phosphatidylglycerophosphate (dioctadecanoyl, n-C18:0) [cytosol] -> ADP [cytosol] + H+ [cytosol] + Phosphatidylglycerophosphate (dioctadecanoyl, n-C18:0) [periplasm] + Phosphate [cytosol] | several | - | k141_148_49 or k141_20_4 or k141_33_48 | -
Phosphatidylglycerophosphate transport via ABC system (n-C18:1, periplasm) | ATP [cytosol] + H2O [cytosol] + Phosphatidylglycerophosphate (dioctadec-11-enoyl, n-C18:1) [cytosol] -> ADP [cytosol] + H+ [cytosol] + Phosphatidylglycerophosphate (dioctadec-11-enoyl, n-C18:1) [periplasm] + Phosphate [cytosol] | several | - | k141_148_49 or k141_20_4 or k141_33_48 | -
L-phenylalanine reversible transport via proton symport (periplasm) | H+ [periplasm] + L-Phenylalanine [periplasm] -> H+ [cytosol] + L-Phenylalanine [cytosol] | several | - | k141_39_3 or k141_6_16 or k141_71_19 | -
L-proline transport via ABC system (periplasm) | ATP [cytosol] + H2O [cytosol] + L-Proline [periplasm] -> ADP [cytosol] + H+ [cytosol] + Phosphate [cytosol] + L-Proline [cytosol] | several | - | k141_25_61 or (k141_103_3 and k141_103_4) or (k141_25_61 and k141_25_62) or (k141_79_16 and k141_96_35) or (k141_140_4 and k141_140_5 and k141_140_6 and k141_140_7) | -
L-proline reversible transport via proton symport (periplasm) | H+ [periplasm] + L-Proline [periplasm] -> H+ [cytosol] + L-Proline [cytosol] | several | - | k141_6_16 or k141_71_19 or k141_8_8 | -
Putrescine transport via ABC system (periplasm) | ATP [cytosol] + H2O [cytosol] + Putrescine [periplasm] -> ADP [cytosol] + H+ [cytosol] + Phosphate [cytosol] + Putrescine [cytosol] | several | 3.6.3.31 | k141_129_26 or k141_129_29 or k141_20_1 or (k141_129_26 and k141_129_29) or (k141_129_29 and k141_146_30) or (k141_129_29 and k141_27_16) or (k141_129_26 and k141_129_28 and k141_129_29) | -
Putrescine transport in via proton symport | H+ [periplasm] + Putrescine [periplasm] -> H+ [cytosol] + Putrescine [cytosol] | several | - | k141_148_68 | -
D-ribose transport via ABC system (periplasm) | ATP [cytosol] + H2O [cytosol] + D-Ribose [periplasm] -> ADP [cytosol] + H+ [cytosol] + Phosphate [cytosol] + D-Ribose [cytosol] | several | 3.6.3.17 | k141_182_19 or (k141_148_44 and k141_182_19) or (k141_143_6 and k141_148_44 and k141_182_19) or (k141_129_3 and k141_140_5 and k141_148_44 and k141_182_19) | -
Salmochelin S4 transport via ABC system periplasm | ATP [cytosol] + H2O [cytosol] + Salmochelin-S4 [cytosol] -> ADP [cytosol] + H+ [cytosol] + Phosphate [cytosol] + Salmochelin-S4 [periplasm] | several | - | k141_33_47 | -
L-serine via sodium symport (periplasm) | Sodium [periplasm] + L-Serine [periplasm] -> Sodium [cytosol] + L-Serine [cytosol] | several | - | k141_163_11 | -
Sulfite transport via ABC system (periplasm) | ATP [cytosol] + H2O [cytosol] + Sulfite [periplasm] -> ADP [cytosol] + H+ [cytosol] + Phosphate [cytosol] + Sulfite [cytosol] | several | - | k141_122_3 or k141_128_55 | -
Spermidine transport via ABC system (periplasm) | ATP [cytosol] + H2O [cytosol] + Spermidine [periplasm] -> ADP [cytosol] + H+ [cytosol] + Phosphate [cytosol] + Spermidine [cytosol] | several | 3.6.3.31 | k141_129_26 or k141_129_29 or k141_20_1 or (k141_129_26 and k141_129_29) or (k141_129_26 and k141_129_28 and k141_129_29) | -
Succinate transport via diffusion in (periplasm) | Succinate [periplasm] <-> Succinate [cytosol] | several | - | k141_122_17 | -
Succinate transport via proton symport (2 H) (periplasm) | 2 H+ [periplasm] + Succinate [periplasm] -> 2 H+ [cytosol] + Succinate [cytosol] | several | - | k141_140_35 | -
Sucrose transport via PEP:Pyr  (periplasm) | Phosphoenolpyruvate [cytosol] + Sucrose [periplasm] -> Pyruvate [cytosol] + Sucrose 6-phosphate [cytosol] | several | - | k141_71_9 or (k141_96_53 and k141_96_54) or (k141_167_8 and k141_96_53 and k141_96_54) or (k141_167_8 and k141_33_54 and k141_96_53 and k141_96_54) | -
Thymidine transport in via proton symport (periplasm) | H+ [periplasm] + Thymidine [periplasm] -> H+ [cytosol] + Thymidine [cytosol] | several | - | k141_124_32 | -
L-threonine transport via ABC system (periplasm) | ATP [cytosol] + H2O [cytosol] + L-Threonine [periplasm] -> ADP [cytosol] + H+ [cytosol] + Phosphate [cytosol] + L-Threonine [cytosol] | several | - | k141_140_4 and k141_140_5 and k141_140_6 and k141_140_7 | -
L-threonine  via sodium symport (periplasm) | Sodium [periplasm] + L-Threonine [periplasm] -> Sodium [cytosol] + L-Threonine [cytosol] | several | - | k141_163_11 | -
Trinitrotoluene transport via diffusion  periplasm to cytosol  irreversible | 2 4 6 Trinitrotoluene [periplasm] -> 2 4 6 Trinitrotoluene [cytosol] | several | - | - | -
Trehalose transport via PEP:Pyr PTS (periplasm) | Phosphoenolpyruvate [cytosol] + Trehalose [periplasm] -> Pyruvate [cytosol] + Alpha,alpha'-Trehalose 6-phosphate [cytosol] | several | 2.7.1.69 | (k141_96_53 and k141_96_54) or (k141_33_54 and k141_71_9 and k141_96_54) or (k141_71_9 and k141_96_53 and k141_96_54) or (k141_33_54 and k141_71_9 and k141_96_53 and k141_96_54) | -
L-tryptophan reversible transport via proton symport (periplasm) | H+ [periplasm] + L-Tryptophan [periplasm] -> H+ [cytosol] + L-Tryptophan [cytosol] | several | - | k141_6_16 or k141_71_19 | -
Tetracycline transport | H+ [periplasm] + Tetracycline [periplasm] -> H+ [cytosol] + Tetracycline [cytosol] | several | - | - | -
L-tyrosine reversible transport via proton symport (periplasm) | H+ [periplasm] + L-Tyrosine [periplasm] -> H+ [cytosol] + L-Tyrosine [cytosol] | several | - | k141_39_3 or k141_6_16 or k141_71_19 | -
UHBZ1t LPAREN pp RPAREN | 4-Hydroxybenzoate [periplasm] + H+ [periplasm] -> 4-Hydroxybenzoate [cytosol] + H+ [cytosol] | several | - | k141_34_5 | -
Uric acid transporter | H+ [periplasm] + Urate [periplasm] -> H+ [cytosol] + Urate [cytosol] | several | - | k141_166_75 | -
Uracil transport in via proton symport (periplasm) | H+ [periplasm] + Uracil [periplasm] -> H+ [cytosol] + Uracil [cytosol] | several | - | k141_166_75 or k141_49_53 | -
Urea transport via facilitate diffusion (periplasm) | Urea [periplasm] <-> Urea [cytosol] | several | - | k141_103_76 | -
Uridine transport in via proton symport (periplasm) | H+ [periplasm] + Uridine [periplasm] -> H+ [cytosol] + Uridine [cytosol] | several | - | k141_124_32 | -
Xanthine transport in via proton symport (periplasm) | H+ [periplasm] + Xanthine [periplasm] -> H+ [cytosol] + Xanthine [cytosol] | several | - | k141_166_75 or k141_49_53 | -
Xanthine reversible transport (periplasm) | Xanthine [periplasm] <-> Xanthine [cytosol] | several | - | - | -
D-xylose transport via ABC system (periplasm) | ATP [cytosol] + H2O [cytosol] + D-Xylose [periplasm] -> ADP [cytosol] + H+ [cytosol] + Phosphate [cytosol] + D-Xylose [cytosol] | several | - | k141_182_19 | -
L-arabinose transport via ABC system (periplasm) | L-Arabinose [periplasm] + ATP [cytosol] + H2O [cytosol] -> ADP [cytosol] + L-Arabinose [cytosol] + H+ [cytosol] + Phosphate [cytosol] | several | 3.6.3.17 | k141_182_19 | -
L-arabinose transport via proton antiport (periplasm) | L-Arabinose [cytosol] + H+ [periplasm] -> L-Arabinose [periplasm] + H+ [cytosol] | several | - | k141_6_7 or k141_8_9 | -
Choline transport via ABC system (periplasm) | ATP [cytosol] + Choline [periplasm] + H2O [cytosol] -> ADP [cytosol] + Choline [cytosol] + H+ [cytosol] + Phosphate [cytosol] | several | - | (k141_103_3 and k141_103_4) or (k141_103_4 and k141_42_18) or (k141_25_61 and k141_25_62) or (k141_103_3 and k141_103_4 and k141_42_18) | -
Choline transport via proton antiport (periplasm) | Choline [cytosol] + H+ [periplasm] -> Choline [periplasm] + H+ [cytosol] | several | - | k141_167_11 | -
D-carnitine transport via ABC system (periplasm) | ATP [cytosol] + D-Carnitine [periplasm] + H2O [cytosol] -> ADP [cytosol] + D-Carnitine [cytosol] + H+ [cytosol] + Phosphate [cytosol] | several | - | k141_25_61 and k141_25_62 | -
L-carnitine/D-carnitine antiporter (periplasm) | D-Carnitine [cytosol] + L-Carnitine [periplasm] -> D-Carnitine [periplasm] + L-Carnitine [cytosol] | several | - | - | -
D-carnitine outward transport (H+ antiport) | D-Carnitine [periplasm] + H+ [periplasm] -> D-Carnitine [cytosol] + H+ [cytosol] | several | - | k141_8_8 | -
Chromate transport via ABC system (periplasm) | ATP [cytosol] + Chromate [periplasm] + H2O [cytosol] -> ADP [cytosol] + Chromate [cytosol] + H+ [cytosol] + Phosphate [cytosol] | several | - | k141_122_3 or k141_128_55 | -
Chromate transport out via proton antiport (cytoplasm to periplasm) | Chromate [cytosol] + H+ [periplasm] -> Chromate [periplasm] + H+ [cytosol] | several | - | - | -
L-cysteine export via ABC system (cytoplasm to periplasm) | ATP [cytosol] + L-Cysteine [cytosol] + H2O [cytosol] -> ADP [cytosol] + L-Cysteine [periplasm] + H+ [cytosol] + Phosphate [cytosol] | several | 3.6.3.21 | k141_0_8 or k141_140_15 or (k141_0_8 and k141_140_13) or (k141_0_8 and k141_148_49) or (k141_140_13 and k141_140_15) | -
L-cysteine uptake via ABC system (periplasm) | ATP [cytosol] + L-Cysteine [periplasm] + H2O [cytosol] -> ADP [cytosol] + L-Cysteine [cytosol] + H+ [cytosol] + Phosphate [cytosol] | several | 3.6.3.21 | (k141_127_14 and k141_127_15 and k141_180_25) or (k141_127_14 and k141_180_25 and k141_79_16) | -
D-arabinose transport via proton symport (periplasm) | D Arabinose [periplasm] + H+ [periplasm] -> D Arabinose [cytosol] + H+ [cytosol] | several | - | - | -
D-arabinose transport via proton antiport (periplasm) | D Arabinose [cytosol] + H+ [periplasm] -> D Arabinose [periplasm] + H+ [cytosol] | several | - | k141_8_9 | -
Glycine betaine transport via ABC system (periplasm) | ATP [cytosol] + Glycine betaine [periplasm] + H2O [cytosol] -> ADP [cytosol] + Glycine betaine [cytosol] + H+ [cytosol] + Phosphate [cytosol] | several | - | (k141_103_3 and k141_103_4) or (k141_103_4 and k141_42_18) or (k141_25_61 and k141_25_62) or (k141_103_3 and k141_103_4 and k141_42_18) | -
Glycine betaine transport via proton antiport (periplasm) | Glycine betaine [cytosol] + H+ [periplasm] -> Glycine betaine [periplasm] + H+ [cytosol] | several | - | k141_167_11 | -
Glycine betaine transport via proton symport (periplasm) | Glycine betaine [periplasm] + H+ [periplasm] -> Glycine betaine [cytosol] + H+ [cytosol] | several | - | k141_8_8 | -
Glycine transport in via proton symport (periplasm) | Glycine [periplasm] + H+ [periplasm] -> Glycine [cytosol] + H+ [cytosol] | several | - | k141_6_16 or k141_71_19 | -
Glycine transport via facillitated diffusion | Glycine [cytosol] <-> Glycine [periplasm] | several | - | k141_103_76 | -
Glutathione export via ABC system (cytoplasm to periplasm) | ATP [cytosol] + Reduced glutathione [cytosol] + H2O [cytosol] -> ADP [cytosol] + Reduced glutathione [periplasm] + H+ [cytosol] + Phosphate [cytosol] | several | - | k141_0_8 or k141_140_15 or k141_33_48 or (k141_0_8 and k141_140_13) or (k141_0_8 and k141_148_49) or (k141_140_13 and k141_140_15) | -
Reduced glutathione via ABC system (periplasm) | ATP [cytosol] + Reduced glutathione [periplasm] + H2O [cytosol] -> ADP [cytosol] + Reduced glutathione [cytosol] + H+ [cytosol] + Phosphate [cytosol] | several | - | (k141_180_33 and k141_180_34 and k141_180_35) or (k141_146_42 and k141_146_43 and k141_180_31 and k141_180_34) or (k141_146_42 and k141_180_31 and k141_180_33 and k141_180_34) or (k141_146_43 and k141_180_31 and k141_180_34 and k141_180_35) | -
L-isoleucine transport via ABC system (periplasm) | ATP [cytosol] + H2O [cytosol] + L-Isoleucine [periplasm] -> ADP [cytosol] + H+ [cytosol] + L-Isoleucine [cytosol] + Phosphate [cytosol] | several | - | (k141_79_16 and k141_96_35) or (k141_140_5 and k141_140_6 and k141_140_7) or (k141_140_3 and k141_140_4 and k141_140_6 and k141_140_7) or (k141_140_4 and k141_140_5 and k141_140_6 and k141_140_7) | -
L-isoleucine transport out via proton antiport (periplasm) | H+ [periplasm] + L-Isoleucine [cytosol] -> H+ [cytosol] + L-Isoleucine [periplasm] | several | - | k141_180_46 | -
L-isoleucine reversible transport via proton symport (periplasm) | H+ [periplasm] + L-Isoleucine [periplasm] -> H+ [cytosol] + L-Isoleucine [cytosol] | several | - | k141_71_17 | -
L-leucine transport via ABC system (periplasm) | ATP [cytosol] + H2O [cytosol] + L-Leucine [periplasm] -> ADP [cytosol] + H+ [cytosol] + L-Leucine [cytosol] + Phosphate [cytosol] | several | - | (k141_79_16 and k141_96_35) or (k141_140_5 and k141_140_6 and k141_140_7) or (k141_140_3 and k141_140_4 and k141_140_6 and k141_140_7) or (k141_140_4 and k141_140_5 and k141_140_6 and k141_140_7) or (k141_140_3 and k141_140_4 and k141_140_5 and k141_140_6 and k141_140_7) | -
L-leucine transport out via proton antiport (periplasm) | H+ [periplasm] + L-Leucine [cytosol] -> H+ [cytosol] + L-Leucine [periplasm] | several | - | k141_180_46 | -
L-leucine reversible transport via proton symport (periplasm) | H+ [periplasm] + L-Leucine [periplasm] -> H+ [cytosol] + L-Leucine [cytosol] | several | - | k141_71_17 | -
Melibiose transport in via symport (periplasm) | H+ [periplasm] + Melibiose [periplasm] -> H+ [cytosol] + Melibiose [cytosol] | several | - | k141_25_5 or k141_25_9 | -
Melibiose transport in via antiport (periplasm) | H+ [periplasm] + Melibiose [cytosol] -> H+ [cytosol] + Melibiose [periplasm] | several | - | k141_6_7 or k141_8_9 | -
L-methionine transport via ABC system (periplasm) | ATP [cytosol] + H2O [cytosol] + L-Methionine [periplasm] -> ADP [cytosol] + H+ [cytosol] + L-Methionine [cytosol] + Phosphate [cytosol] | several | - | (k141_79_16 and k141_96_35) or (k141_8_41 and k141_8_42) or (k141_148_1 and k141_148_2 and k141_148_3) or (k141_148_1 and k141_148_2 and k141_8_41) or (k141_148_3 and k141_8_42 and k141_8_43) or (k141_8_41 and k141_8_42 and k141_8_43) | -
L-methionine tranport out via proton antiport (periplasm) | H+ [periplasm] + L-Methionine [cytosol] -> H+ [cytosol] + L-Methionine [periplasm] | several | - | k141_180_46 | -
L-valine transport via ABC system (periplasm) | ATP [cytosol] + H2O [cytosol] + L-Valine [periplasm] -> ADP [cytosol] + H+ [cytosol] + Phosphate [cytosol] + L-Valine [cytosol] | several | - | (k141_79_16 and k141_96_35) or (k141_140_5 and k141_140_6 and k141_140_7) or (k141_140_3 and k141_140_4 and k141_140_6 and k141_140_7) or (k141_140_4 and k141_140_5 and k141_140_6 and k141_140_7) | -
L-valine transport out via proton antiport (periplasm) | H+ [periplasm] + L-Valine [cytosol] -> H+ [cytosol] + L-Valine [periplasm] | several | - | k141_180_46 | -
L-valine reversible transport via proton symport (periplasm) | H+ [periplasm] + L-Valine [periplasm] -> H+ [cytosol] + L-Valine [cytosol] | several | - | k141_71_17 | -